PWY-8425 in an organism or community that the file does not name
Subsystem of TRUNC_100 (petemeng/metagenomics-best-practices), a genome-scale metabolic model of an organism or community that the file does not name. It holds 32 reactions and 3 genes.

- CoA + 3-Oxoadipyl-CoA -> Acetyl-CoA + Succinyl-CoA in the cytosol. Succinyl-CoA:acetyl-CoA C-acyltransferase (EC 2.3.1.16, 2.3.1.9), encoded by TRUNC_100__k141_18579_16 or TRUNC_100__k141_56029_11.
- 2 Acetyl-CoA <-> CoA + Acetoacetyl-CoA in the cytosol. Acetyl-CoA:acetyl-CoA C-acetyltransferase (EC 2.3.1.16, 2.3.1.9), encoded by TRUNC_100__k141_18579_16 or TRUNC_100__k141_56029_11.
- H+ + NADPH + Acetoacetyl-CoA -> NADP + (R)-3-Hydroxybutanoyl-CoA in the cytosol. (R)-3-Hydroxybutanoyl-CoA:NADP+ oxidoreductase (EC 1.1.1.36), encoded by TRUNC_100__k141_18579_15.
- (R)-3-Hydroxybutanoyl-CoA <-> H2O + Crotonyl-CoA in the cytosol. (3R)-3-Hydroxybutanoyl-CoA hydro-lyase (EC 4.2.1.150), no gene assigned.
- (S)-3-Hydroxybutyryl-CoA <-> H2O + Crotonyl-CoA in the cytosol. (S)-3-Hydroxybutanoyl-CoA hydro-lyase (EC 4.2.1.150), no gene assigned.
- H+ + H2O + Crotonyl-CoA <-> 3-Hydroxybutanoyl-CoA in the cytosol. rxn03874 (EC 4.2.1.150), no gene assigned.
- 2 H+ + NADPH + Acetoacetyl-CoA -> NADP + 3-Hydroxybutanoyl-CoA in the cytosol. (S)-3-Hydroxybutanoyl-CoA:NADP+ oxidoreductase (EC 1.1.1.36), encoded by TRUNC_100__k141_18579_15.
- NAD + M_3_Hydroxybutyryl_CoA <-> 2 H+ + NADH + Acetoacetyl-CoA in the cytosol. 3_Hydroxybutyryl_CoA_reductase (EC 1.1.1.36), encoded by TRUNC_100__k141_18579_15.
- Acetyl-CoA + Propionyl-CoA <-> CoA + 2-Methylacetoacetyl-CoA in the cytosol. acetyl-CoA:propanoyl-CoA 2-C-acetyltransferase (EC 2.3.1.16, 2.3.1.9), encoded by TRUNC_100__k141_18579_16 or TRUNC_100__k141_56029_11.
- Acetyl-CoA + Butyryl-CoA <-> CoA + 3-Oxohexanoyl-CoA in the cytosol. butanoyl-CoA:acetyl-CoA C-butanoyltransferase (EC 2.3.1.16, 2.3.1.9), encoded by TRUNC_100__k141_18579_16 or TRUNC_100__k141_56029_11.
- H+ + NADPH + 3-Oxohexanoyl-CoA <-> NADP + (R)-Hydroxyhexanoyl-CoA in the cytosol. (3R)-3-Hydroxyacyl-CoA:NADP+ oxidoreductase (EC 1.1.1.36), encoded by TRUNC_100__k141_18579_15.
- Acetyl-CoA + Octanoyl-CoA <-> CoA + 3-Oxodecanoyl-CoA in the cytosol. Octanoyl-CoA:acetyl-CoA C-acyltransferase (EC 2.3.1.16, 2.3.1.9), encoded by TRUNC_100__k141_18579_16 or TRUNC_100__k141_56029_11.
- H+ + NADPH + 3-Oxodecanoyl-CoA <-> NADP + (R)-Hydroxydecanoyl-CoA in the cytosol. (3R)-3-Hydroxyacyl-CoA:NADP+ oxidoreductase (EC 1.1.1.36), encoded by TRUNC_100__k141_18579_15.
- Acetyl-CoA + Myristoyl-CoA <-> CoA + 3-Oxopalmitoyl-CoA in the cytosol. myristoyl-CoA:acetylCoA C-myristoyltransferase (EC 2.3.1.16, 2.3.1.9), encoded by TRUNC_100__k141_18579_16 or TRUNC_100__k141_56029_11.
- Acetyl-CoA + Decanoyl-CoA <-> CoA + 3-Oxododecanoyl-CoA in the cytosol. Decanoyl-CoA:acetyl-CoA C-acyltransferase (EC 2.3.1.16, 2.3.1.9), encoded by TRUNC_100__k141_18579_16 or TRUNC_100__k141_56029_11.
- H+ + NADPH + 3-Oxododecanoyl-CoA <-> NADP + (R)-3-Hydroxydodecanoyl-CoA in the cytosol. (R)-Hydroxyacyl-CoA:NADP oxidoreductase (EC 1.1.1.36), encoded by TRUNC_100__k141_18579_15.
- Acetyl-CoA + Hexanoyl-CoA <-> CoA + 3-Oxooctanoyl-CoA in the cytosol. Hexanoyl-CoA:acetyl-CoA C-acyltransferase (EC 2.3.1.16, 2.3.1.9), encoded by TRUNC_100__k141_18579_16 or TRUNC_100__k141_56029_11.
- H+ + NADPH + 3-Oxooctanoyl-CoA <-> NADP + (R)-Hydroxyoctanoyl-CoA in the cytosol. (3R)-3-Hydroxyacyl-CoA:NADP+ oxidoreductase (EC 1.1.1.36), encoded by TRUNC_100__k141_18579_15.
- CoA + Benzoyl acetyl-CoA <-> H+ + Acetyl-CoA + Benzoyl-CoA in the cytosol. rxn03796 (EC 2.3.1.16, 2.3.1.9), encoded by TRUNC_100__k141_18579_16 or TRUNC_100__k141_56029_11.
- Acetyl-CoA + Acyl-CoA <-> CoA + 3-Oxoacyl-CoA in the cytosol. Acyl-CoA:acetyl-CoA C-acyltransferase (EC 2.3.1.16, 2.3.1.9), encoded by TRUNC_100__k141_18579_16 or TRUNC_100__k141_56029_11.
- NADP + (R)-3-Hydroxyacyl-CoA <-> H+ + NADPH + 3-Oxoacyl-CoA in the cytosol. (3R)-3-Hydroxyacyl-CoA:NADP+ oxidoreductase (EC 1.1.1.36), encoded by TRUNC_100__k141_18579_15.
- Acetyl-CoA + Lauroyl-CoA <-> CoA + 3-Oxotetradecanoyl-CoA in the cytosol. Lauroyl-CoA:acetyl-CoA C-acyltransferase (EC 2.3.1.16, 2.3.1.9), encoded by TRUNC_100__k141_18579_16 or TRUNC_100__k141_56029_11.
- H+ + NADPH + 3-Oxotetradecanoyl-CoA <-> NADP + (R)-3-hydroxytetradecanoyl-coa in the cytosol. (3R)-3-Hydroxyacyl-CoA:NADP+ oxidoreductase (EC 1.1.1.36), encoded by TRUNC_100__k141_18579_15.
- Acetyl-CoA + OPC6-CoA <-> CoA + 3-Oxo-OPC8-CoA in the cytosol. rxn07681 (EC 2.3.1.16, 2.3.1.9), encoded by TRUNC_100__k141_18579_16 or TRUNC_100__k141_56029_11.
- Acetyl-CoA + OPC4-CoA <-> CoA + 3-Oxo-OPC6-CoA in the cytosol. rxn07685 (EC 2.3.1.16, 2.3.1.9), encoded by TRUNC_100__k141_18579_16 or TRUNC_100__k141_56029_11.
- Acetyl-CoA + (+)-7-Isojasmonic acid CoA <-> CoA + 3-Oxo-OPC4-CoA in the cytosol. rxn07689 (EC 2.3.1.16, 2.3.1.9), encoded by TRUNC_100__k141_18579_16 or TRUNC_100__k141_56029_11.
- Acetyl-CoA + (4Z,7Z,10Z,13Z,16Z,19Z)-Docosahexaenoyl-CoA <-> CoA + (6Z,9Z,12Z,15Z,18Z,21Z)-3-Oxotetracosahexa-6,9,12,15,18,21-enoyl-CoA in the cytosol. rxn07727 (EC 2.3.1.16, 2.3.1.9), encoded by TRUNC_100__k141_18579_16 or TRUNC_100__k141_56029_11.
- Acetyl-CoA + (4Z,7Z,10Z,13Z,16Z)-Docosapentaenoyl-CoA <-> CoA + (6Z,9Z,12Z,15Z,18Z)-3-Oxotetracosapenta-6,9,12,15,18-enoyl-CoA in the cytosol. rxn07743 (EC 2.3.1.16, 2.3.1.9), encoded by TRUNC_100__k141_18579_16 or TRUNC_100__k141_56029_11.
- CoA + 7-Methyl-3-oxo-6-octenoyl-CoA <-> Acetyl-CoA + 5-Methylhex-4-enoyl-CoA in the cytosol. 7-methyl-3-oxo-6-octenoyl-CoA:acetyl-CoA C-acyltransferase (EC 2.3.1.16, 2.3.1.9), encoded by TRUNC_100__k141_18579_16 or TRUNC_100__k141_56029_11.
- CoA + 5-Methyl-3-oxo-4-hexenoyl-CoA <-> H+ + Acetyl-CoA + Dimethylacryloyl-CoA in the cytosol. 3-methylcrotonyl-CoA:acetyl-CoA C-acyltransferase (EC 2.3.1.16, 2.3.1.9), encoded by TRUNC_100__k141_18579_16 or TRUNC_100__k141_56029_11.
- CoA + 3alpha,7alpha-Dihydroxy-5beta-24-oxocholestanoyl-CoA -> Propionyl-CoA + Chenodeoxyglycocholoyl-CoA in the cytosol. acetyl-CoA C-acyltransferase, putative / 3-ketoacyl-CoA thiolase, putative (EC 2.3.1.16, 2.3.1.9), encoded by TRUNC_100__k141_18579_16 or TRUNC_100__k141_56029_11.
- CoA + 3-Oxostearoyl-CoA -> H+ + Acetyl-CoA + Palmitoyl-CoA in the cytosol. 3-ketoacyl-CoA thiolase (EC 2.3.1.16, 2.3.1.9), encoded by TRUNC_100__k141_18579_16 or TRUNC_100__k141_56029_11.